Lipoic acid metabolism in Rickettsia rickettsii str. Hauke
Subsystem of Path2Models BMID000000140634, a genome-scale metabolic model of Rickettsia rickettsii str. Hauke. It holds 4 reactions and 2 genes.
The model assigns no subsystems; reactions are grouped by the KEGG pathway of their KEGG reaction, so a group may be only a fragment of its pathway. Arrows are two-way because the pipeline did not curate directions.

- 2 5'-deoxyadenosine + 2 L-methionine zwitterion + a [lipoyl-carrier protein] N6-lipoyl-L-lysine ⇌ 2 S-adenosyl-L-methionine + Protein N6-(octanoyl)lysine + 2 a sulfur acceptor in the intracellular. protein N6-(octanoyl)lysine:sulfur sulfurtransferase (EC 2.8.1.8), encoded by RPM_06330.
- apoprotein + octanoyl-[acyl-carrier protein] ⇌ Protein N6-(octanoyl)lysine + holo-[acyl-carrier protein] in the intracellular. octanoyl-[acp]:protein N6-octanoyltransferase (EC 2.3.1.181), encoded by RPM_07475.
- holo-[acyl-carrier protein] + a [lipoyl-carrier protein] N6-lipoyl-L-lysine ⇌ Lipoyl-[acp] + apoprotein in the intracellular. lipoyl-[acp]:protein N6-lipoyltransferase (EC 2.3.1.181), encoded by RPM_07475.
- 2 5'-deoxyadenosine + 2 L-methionine zwitterion + Lipoyl-[acp] ⇌ 2 S-adenosyl-L-methionine + 2 a sulfur acceptor + octanoyl-[acyl-carrier protein] in the intracellular. octanoyl-[acp]:sulfur sulfurtransferase (EC 2.8.1.8), encoded by RPM_06330.

Genes: RPM_06330, RPM_07475